blankName (QuantitativeBiology/ai-hackathon-humangem): Serotonin and melatonin biosynthesis
Organism: Homo sapiens
20 reactions and 54 genes.

- O2 + tetrahydrobiopterin + tryptophan -> 4alpha-hydroxytetrahydrobiopterin + 5-hydroxy-L-tryptophan in the cytosol. L-tryptophan,tetrahydrobiopterin:oxygen oxidoreductase(5-hydroxylating) (EC 1.14.16.4), encoded by TPH1 or TPH2.
- 5-hydroxy-L-tryptophan + H+ -> CO2 + serotonin in the cytosol. 5-Hydroxy-L-tryptophan decarboxy-lyase (EC 4.1.1.28), encoded by DDC. PMID 11513473.
- acetyl-CoA + serotonin -> CoA + H+ + N-acetyl-serotonin in the cytosol. acetyl-CoA:aralkylamine N-acetyltransferase (EC 2.3.1.87), encoded by AANAT.
- N-acetyl-serotonin + SAM -> H+ + melatonin + SAH in the cytosol. S-adenosyl-L-homocysteine:N-acetylserotonin O-methyltransferase (EC 2.1.1.4), encoded by ASMT.
- 6-hydroxymelatonin + H+ <-> hydroxide + melatonin in the cytosol. melatonin,NADPH---hemoprotein reductase:oxygen oxidoreductase (EC 1.14.14.1), encoded by CYP1B1 or CYP1A1 or CYP1A2. PMID 12044950.
- hydroxide + melatonin <-> melatonin radical in the cytosol. MAR04552, no gene assigned. PMID 12044950.
- cyclic-3-hydroxymelatonin + H2O <-> hydroxide + melatonin radical in the cytosol. MAR04553, no gene assigned. PMID 12044950.
- melatonin + O2 -> formyl-N-acetyl-5-methoxykynurenamine in the cytosol. melatonin:oxygen 2,3-dioxygenase (indole-decyclizing) (EC 1.13.11.52), encoded by IDO1 or IDO2. PMID 12044950, 12044950.
- 2 formyl-N-acetyl-5-methoxykynurenamine + H2O2 -> CO2 + formate + H+ + 2 N-acetyl-5-methoxykynuramine in the cytosol. MAR04551, no gene assigned. PMID 12044950.
- 6-hydroxy-1,2,3,4-tetrahydro-beta-carboline + H2O <-> formaldehyde + serotonin in the cytosol. MAR04554, no gene assigned. PMID 8891913.
- SAM + serotonin -> H+ + N-methylserotonin + SAH in the cytosol. S-Adenosyl-L-methionine:amine N-methyltransferase (EC 2.1.1.49), encoded by INMT.
- N-methylserotonin + SAM <-> bufotenine + 2 H+ + SAH in the cytosol. S-Adenosyl-L-methionine:amine N-methyltransferase (EC 2.1.1.49), encoded by INMT.
- O2 + serotonin -> formyl-5-hydroxykynurenamine in the cytosol. 5-hydroxytryptamine:oxygen 2,3-dioxygenase (indole-decyclizing) (EC 1.13.11.52), encoded by IDO1 or IDO2.
- H2O + O2 + serotonin -> 5-hydroxyindoleacetaldehyde + H+ + H2O2 + NH3 in the cytosol. 5-Hydroxytryptamine:oxygen oxidoreductase(deaminating)(flavin-containing) (EC 1.4.3.4), encoded by MAOB or MAOA.
- 5-hydroxyindoleacetaldehyde + H2O + NAD+ -> 5-hydroxyindoleacetate + 2 H+ + NADH in the cytosol. 5-Hydroxyindoleacetaldehyde:NAD+ oxidoreductase (EC 1.2.1.3), encoded by ALDH3A2 or ALDH2 or ALDH1B1 or ALDH9A1 or ALDH7A1. PMID 8155713, 8605195.
- 5-hydroxyindoleacetate + SAM -> 5-methoxyindoleacetate + H+ + SAH in the cytosol. S-Adenosyl-L-methionine:N-acetylserotonin O-methyltransferase (EC 2.1.1.4), encoded by ASMT.
- 5-hydroxyindoleacetaldehyde + H2O + O2 -> 5-hydroxyindoleacetate + H+ + H2O2 in the cytosol. 5-hydroxyindoleacetaldehyde:oxygen oxidoreductase (EC 1.2.3.1), encoded by AOX1. PMID 11569919, 16143537.
- 5-hydroxyindoleacetaldehyde + H+ + NADPH <-> 5-hydroxytryptophol + NADP+ in the cytosol. MAR04561 (EC 1.1.1.1), encoded by ADHFE1 or ADH6 or ADH1A or ADH7 or ADH1B or ADH5 or ADH4 or ADH1C. PMID 10336614, 10336614, 10336614.
- 5-hydroxytryptophol + SAM -> 5-methoxytryptophol + H+ + SAH in the cytosol. MAR04563 (EC 2.1.1.6), encoded by COMT or LRRC51. PMID 7743212, 11821057.
- 6-hydroxymelatonin-sulfate + H+ <-> 6-hydroxymelatonin + sulfite in the cytosol. MAR04549 (EC 2.8.2.-), encoded by NDST1 or UST or CHST10 or CHST8 or SULT4A1 or CHST5 or HS6ST1 or NDST4 or CHST4 or CHST7 or HS2ST1 or CHST9 or GAL3ST2 or NDST3 or NDST2 or HS6ST2 or SULT1B1 or CHST2 or GAL3ST3 or CHST6 or HS6ST3 or GAL3ST4 or SULT1C4 or SULT1C2 or SULT1A3.

Genes: TPH1, TPH2, DDC, AANAT, ASMT, CYP1B1, CYP1A1, CYP1A2, NDST1, UST, CHST10, CHST8, SULT4A1, CHST5, HS6ST1, NDST4, CHST4, CHST7, HS2ST1, CHST9, GAL3ST2, NDST3, NDST2, HS6ST2, SULT1B1, CHST2, GAL3ST3, CHST6, HS6ST3, GAL3ST4, SULT1C4, SULT1C2, SULT1A3, IDO1, IDO2, INMT, MAOB, MAOA, ALDH3A2, ALDH2, ALDH1B1, ALDH9A1, ALDH7A1, AOX1, ADHFE1, ADH6, ADH1A, ADH7, ADH1B, ADH5, ADH4, ADH1C, COMT, LRRC51